oleate beta-oxidation in an organism or community that the file does not name
Subsystem of Leptolyngbya_sp.O-77 (paromita98/RECONSTRUCTION-OF-GENOME-SCALE-METABOLIC-MODEL), a genome-scale metabolic model of an organism or community that the file does not name. It holds 33 reactions and 1 gene.

- ATP + CoA + Butyrate → PPi + H+ + AMP + Butyryl-CoA in the cytosol. Butanoate:CoA ligase (AMP-forming) (EC 6.2.1.2, 6.2.1.3), encoded by NZ_AP017367_1_2399742_2401505.
- ATP + CoA + Palmitate → PPi + H+ + AMP + Palmitoyl-CoA in the cytosol. Palmitate:CoA ligase (AMP-forming) (EC 6.2.1.2, 6.2.1.3), encoded by NZ_AP017367_1_2399742_2401505.
- ATP + CoA + fa1 → PPi + AMP + fa1coa in the cytosol. FACOAL140(ISO) (EC 6.2.1.2, 6.2.1.3), encoded by NZ_AP017367_1_2399742_2401505.
- ATP + CoA + fa4 → PPi + AMP + fa4coa in the cytosol. FACOAL150(anteiso) (EC 6.2.1.2, 6.2.1.3), encoded by NZ_AP017367_1_2399742_2401505.
- ATP + CoA + fa3 → PPi + AMP + fa3coa in the cytosol. FACOAL150(ISO) (EC 6.2.1.2, 6.2.1.3), encoded by NZ_AP017367_1_2399742_2401505.
- ATP + CoA + fa6 → PPi + AMP + fa6coa in the cytosol. FACOAL160(ISO) (EC 6.2.1.2, 6.2.1.3), encoded by NZ_AP017367_1_2399742_2401505.
- ATP + CoA + fa12 → PPi + AMP + fa12coa in the cytosol. FACOAL170(anteiso) (EC 6.2.1.2, 6.2.1.3), encoded by NZ_AP017367_1_2399742_2401505.
- ATP + CoA + fa11 → PPi + AMP + fa11coa in the cytosol. FACOAL170(ISO) (EC 6.2.1.2, 6.2.1.3), encoded by NZ_AP017367_1_2399742_2401505.
- ATP + CoA + Myristic acid → PPi + H+ + AMP + Myristoyl-CoA in the cytosol. acyl-coenzyme A ligase (EC 6.2.1.2, 6.2.1.3), encoded by NZ_AP017367_1_2399742_2401505.
- ATP [cytosol] + CoA [cytosol] + H+ [extracellular space] + Decanoate [extracellular space] → PPi [cytosol] + 2 H+ [cytosol] + AMP [cytosol] + Decanoyl-CoA [cytosol]. fatty-acid-CoA ligase (decanoate transport via vectoral Co-A coupling) (EC 6.2.1.2, 6.2.1.3), encoded by NZ_AP017367_1_2399742_2401505.
- ATP [cytosol] + CoA [cytosol] + H+ [extracellular space] + ddca [extracellular space] → PPi [cytosol] + 2 H+ [cytosol] + AMP [cytosol] + Lauroyl-CoA [cytosol]. fatty-acid-CoA ligase (dodecanoate transport via vectoral Co-A coupling) (EC 6.2.1.2, 6.2.1.3), encoded by NZ_AP017367_1_2399742_2401505.
- ATP [cytosol] + CoA [cytosol] + H+ [extracellular space] + Myristic acid [extracellular space] → PPi [cytosol] + 2 H+ [cytosol] + AMP [cytosol] + Myristoyl-CoA [cytosol]. fatty-acid-CoA ligase (tetradecanoate transport via vectoral Co-A coupling) (EC 6.2.1.2, 6.2.1.3), encoded by NZ_AP017367_1_2399742_2401505.
- ATP [cytosol] + CoA [cytosol] + H+ [extracellular space] + tetradecenoate [extracellular space] → PPi [cytosol] + H+ [cytosol] + AMP [cytosol] + Tetradecenoyl-CoA [cytosol]. fatty-acid-CoA ligase (tetradecenoate transport via vectoral Co-A coupling) (EC 6.2.1.2, 6.2.1.3), encoded by NZ_AP017367_1_2399742_2401505.
- ATP [cytosol] + CoA [cytosol] + H+ [extracellular space] + Palmitate [extracellular space] → PPi [cytosol] + 2 H+ [cytosol] + AMP [cytosol] + Palmitoyl-CoA [cytosol]. fatty-acid-CoA ligase (hexadecanoate transport via vectoral Co-A coupling) (EC 6.2.1.2, 6.2.1.3), encoded by NZ_AP017367_1_2399742_2401505.
- ATP [cytosol] + CoA [cytosol] + H+ [extracellular space] + hexadecenoate [extracellular space] → PPi [cytosol] + H+ [cytosol] + AMP [cytosol] + Hexadecenoyl-CoA [cytosol]. fatty-acid-CoA ligase (hexadecenoate transport via vectoral Co-A coupling) (EC 6.2.1.2, 6.2.1.3), encoded by NZ_AP017367_1_2399742_2401505.
- ATP [cytosol] + CoA [cytosol] + H+ [extracellular space] + ocdca [extracellular space] → PPi [cytosol] + 2 H+ [cytosol] + AMP [cytosol] + strcoa [cytosol]. fatty-acid-CoA ligase (octadecanoate transport via vectoral Co-A coupling) (EC 6.2.1.2, 6.2.1.3), encoded by NZ_AP017367_1_2399742_2401505.
- ATP [cytosol] + CoA [cytosol] + H+ [extracellular space] + octadecenoate [extracellular space] → PPi [cytosol] + H+ [cytosol] + AMP [cytosol] + Octadecenoyl-CoA [cytosol]. fatty-acid-CoA ligase (octadecenoate transport via vectoral Co-A coupling) (EC 6.2.1.2, 6.2.1.3), encoded by NZ_AP017367_1_2399742_2401505.
- ATP [cytosol] + CoA [cytosol] + H+ [extracellular space] + Hexanoate [extracellular space] → PPi [cytosol] + 2 H+ [cytosol] + AMP [cytosol] + Hexanoyl-CoA [cytosol]. fatty-acid-CoA ligase (hexanoate transport via vectoral Co-A coupling) (EC 6.2.1.2, 6.2.1.3), encoded by NZ_AP017367_1_2399742_2401505.
- ATP [cytosol] + CoA [cytosol] + H+ [extracellular space] + octanoate [extracellular space] → PPi [cytosol] + 2 H+ [cytosol] + AMP [cytosol] + Octanoyl-CoA [cytosol]. fatty-acid-CoA ligase (octanoate transport via vectoral Co-A coupling) (EC 6.2.1.2, 6.2.1.3), encoded by NZ_AP017367_1_2399742_2401505.
- ATP + CoA + octanoate → PPi + H+ + AMP + Octanoyl-CoA in the cytosol. octanoyl-CoA ligase (EC 6.2.1.2, 6.2.1.3), encoded by NZ_AP017367_1_2399742_2401505.
- ATP + CoA + octadecynoate → PPi + AMP + Octadecynoyl-CoA in the cytosol. fatty-acid--CoA ligase (octadecynoate) (EC 6.2.1.2, 6.2.1.3), encoded by NZ_AP017367_1_2399742_2401505.
- ATP + CoA + ocdca → PPi + H+ + AMP + strcoa in the cytosol. acyl-coenzyme A ligase (EC 6.2.1.2, 6.2.1.3), encoded by NZ_AP017367_1_2399742_2401505.
- ATP + CoA + ddca → PPi + H+ + AMP + Lauroyl-CoA in the cytosol. acyl-coenzyme A ligase (EC 6.2.1.2, 6.2.1.3), encoded by NZ_AP017367_1_2399742_2401505.
- ATP + CoA + Decanoate → PPi + H+ + AMP + Decanoyl-CoA in the cytosol. fatty-acid--CoA ligase (decanoate), peroxisomal (EC 6.2.1.2, 6.2.1.3), encoded by NZ_AP017367_1_2399742_2401505.
- ATP + CoA + Fatty acid (Iso-C16:1) ⇌ PPi + H+ + AMP + Iso-C16:1 CoA in the cytosol. fatty-acid--CoA ligase (Iso-C16:1) (EC 6.2.1.2, 6.2.1.3), encoded by NZ_AP017367_1_2399742_2401505.
- ATP + CoA + Fatty acid (Anteiso-C17:1) ⇌ PPi + H+ + AMP + Anteiso-C17:1 CoA in the cytosol. fatty-acid--CoA ligase (anteiso-C17:1) (EC 6.2.1.2, 6.2.1.3), encoded by NZ_AP017367_1_2399742_2401505.
- ATP + CoA + Fatty acid (Iso-C17:1) ⇌ PPi + H+ + AMP + Iso-C17:1 CoA in the cytosol. fatty-acid--CoA ligase (Iso-C17:1) (EC 6.2.1.2, 6.2.1.3), encoded by NZ_AP017367_1_2399742_2401505.
- ATP + CoA + fa1 → PPi + AMP + Iso-C14:0 CoA in the cytosol. fatty-acid--CoA ligase (Iso-C14:0) (EC 6.2.1.2, 6.2.1.3), encoded by NZ_AP017367_1_2399742_2401505.
- ATP + CoA + fa4 → PPi + AMP + Anteiso-C15:0 CoA in the cytosol. fatty-acid--CoA ligase (anteiso-C15:0) (EC 6.2.1.2, 6.2.1.3), encoded by NZ_AP017367_1_2399742_2401505.
- ATP + CoA + fa3 → PPi + AMP + Iso-C15:0 CoA in the cytosol. fatty-acid--CoA ligase (Iso-C15:0) (EC 6.2.1.2, 6.2.1.3), encoded by NZ_AP017367_1_2399742_2401505.
- ATP + CoA + fa6 → PPi + AMP + Iso-C16:0 CoA in the cytosol. fatty-acid--CoA ligase (Iso-C16:0) (EC 6.2.1.2, 6.2.1.3), encoded by NZ_AP017367_1_2399742_2401505.
- ATP + CoA + fa11 → PPi + AMP + Iso-C17:0 CoA in the cytosol. fatty-acid--CoA ligase (Iso-C17:0) (EC 6.2.1.2, 6.2.1.3), encoded by NZ_AP017367_1_2399742_2401505.
- ATP + CoA + Oleate → PPi + H+ + AMP + cis-octadec-9-enoyl-coa in the cytosol. acyl coa transferase (c18:1(c9)) (EC 6.2.1.2, 6.2.1.3), encoded by NZ_AP017367_1_2399742_2401505.